One subsystem of Gut microbiome atlas model msp_0963c, a genome-scale metabolic model of Campylobacter hominis (metagenomic species pangenome msp_0963c): 41 reactions.
The model file names no subsystems; reactions are grouped by the subsystem or pathway that their identifiers have in BiGG, VMH, KEGG or MetaCyc, so a group may be only a fragment of its pathway.

reaction | equation | compartment | EC | gene rule | PMID
Acetyl-CoA:carbon-dioxide ligase (ADP-forming) | ATP + Acetyl-CoA + H2CO3 ⇌ ADP + Phosphate + H+ + Malonyl-CoA | cytosol | 6.4.1.2 | - | -
malonyl-ACP:[acyl-carrier-protein] transferase | Malonyl-CoA + ACP ⇌ CoA + Malonyl-acyl-carrierprotein- | cytosol | 2.3.1.0, 2.3.1.39, 2.3.1.85, 2.3.1.86 | - | -
Octanoyl-[acyl-carrier protein]:malonyl-[acyl-carrier-protein] | H+ + Octanoyl-ACP + Malonyl-acyl-carrierprotein- → CO2 + 3-oxodecanoyl-acp + ACP | cytosol | 2.3.1.41, 2.3.1.85, 2.3.1.86, 2.3.1.179, 2.3.1.180 | - | -
(3R)-3-Hydroxydecanoyl-[acyl-carrier-protein]:NADP+ oxidoreductase | NADPH + H+ + 3-oxodecanoyl-acp → NADP + (R)-3-Hydroxydecanoyl-[acyl-carrier protein] | cytosol | 1.1.1.100, 2.3.1.85, 2.3.1.86 | - | -
(3R)-3-Hydroxybutanoyl-[acyl-carrier-protein] hydro-lyase | (R)-3-Hydroxydecanoyl-[acyl-carrier protein] ⇌ H2O + (2E)-Decenoyl-[acp] | cytosol | 2.3.1.85, 2.3.1.86, 4.2.1.58, 4.2.1.60, 4.2.1.61 | - | -
Decanoyl-[acyl-carrier protein]:malonyl-CoA | NADH + H+ + (2E)-Decenoyl-[acp] → NAD + Decanoyl-ACP | cytosol | 1.3.1.9, 2.3.1.86 | - | -
Decanoyl-[acyl-carrier protein]:malonyl-[acyl-carrier-protein] | H+ + Decanoyl-ACP + Malonyl-acyl-carrierprotein- → CO2 + 3-oxododecanoyl-acp + ACP | cytosol | 2.3.1.41, 2.3.1.85, 2.3.1.86, 2.3.1.179, 2.3.1.180 | - | -
(3R)-3-Hydroxydodecanoyl-[acyl-carrier-protein]:NADP+ oxidoreductase | NADPH + H+ + 3-oxododecanoyl-acp → NADP + D-3-Hydroxydodecanoyl-[acp] | cytosol | 1.1.1.100, 2.3.1.85, 2.3.1.86 | - | -
(3R)-3-Hydroxybutanoyl-[acyl-carrier-protein] hydro-lyase | D-3-Hydroxydodecanoyl-[acp] ⇌ H2O + (2E)-Dodecenoyl-[acp] | cytosol | 2.3.1.85, 2.3.1.86, 4.2.1.58, 4.2.1.60, 4.2.1.61 | - | -
Dodecanoyl-[acyl-carrier protein]:malonyl-CoA | NADH + H+ + (2E)-Dodecenoyl-[acp] → NAD + Dodecanoyl-ACP | cytosol | 1.3.1.9, 2.3.1.86 | - | -
dodecanoyl-[acyl-carrier-protein]:malonyl-[acyl-carrier-protein] | H+ + Dodecanoyl-ACP + Malonyl-acyl-carrierprotein- → CO2 + 3-oxotetradecanoyl-acp + ACP | cytosol | 2.3.1.41, 2.3.1.85, 2.3.1.86, 2.3.1.179, 2.3.1.180 | - | -
(3R)-3-Hydroxytetradecanoyl-[acyl-carrier-protein]:NADP+ | NADPH + H+ + 3-oxotetradecanoyl-acp → NADP + HMA | cytosol | 1.1.1.100, 2.3.1.85, 2.3.1.86 | - | -
(3R)-3-Hydroxypalmitoyl-[acyl-carrier-protein] hydro-lyase | HMA ⇌ H2O + (2E)-Tetradecenoyl-[acp] | cytosol | 2.3.1.85, 2.3.1.86, 4.2.1.61 | - | -
Tetradecanoyl-[acyl-carrier protein]:malonyl-CoA | NADH + H+ + (2E)-Tetradecenoyl-[acp] → NAD + Myristoyl-ACP | cytosol | 1.3.1.9, 2.3.1.86 | - | -
Tetradecanoyl-[acyl-carrier protein]:malonyl-[acyl-carrier-protein] | H+ + Myristoyl-ACP + Malonyl-acyl-carrierprotein- → CO2 + 3-oxohexadecanoyl-acp + ACP | cytosol | 2.3.1.41, 2.3.1.85, 2.3.1.86, 2.3.1.179, 2.3.1.180 | - | -
(3R)-3-Hydroxypalmitoyl-[acyl-carrier-protein]:NADP+ oxidoreductase | NADPH + H+ + 3-oxohexadecanoyl-acp → NADP + R-3-hydroxypalmitoyl-acyl-carrierprotein- | cytosol | 1.1.1.100, 2.3.1.85, 2.3.1.86 | - | -
(3R)-3-Hydroxypalmitoyl-[acyl-carrier-protein] hydro-lyase | R-3-hydroxypalmitoyl-acyl-carrierprotein- ⇌ H2O + (2E)-Hexadecenoyl-[acp] | cytosol | 2.3.1.85, 2.3.1.86, 4.2.1.61 | - | -
Hexadecanoyl-[acyl-carrier protein]:malonyl-CoA | NADH + H+ + (2E)-Hexadecenoyl-[acp] → NAD + hexadecanoyl-acp | cytosol | 1.3.1.9, 2.3.1.86 | - | -
Hexadecanoyl-[acyl-carrier protein:malonyl-CoA | NADPH + H+ + (2E)-Hexadecenoyl-[acp] → NADP + hexadecanoyl-acp | cytosol | 1.3.1.10, 2.3.1.85 | - | -
Tetradecanoyl-[acyl-carrier protein]:malonyl-CoA | NADPH + H+ + (2E)-Tetradecenoyl-[acp] → NADP + Myristoyl-ACP | cytosol | 1.3.1.10, 2.3.1.85 | - | -
Dodecanoyl-[acyl-carrier protein]: malonyl-CoA | NADPH + H+ + (2E)-Dodecenoyl-[acp] → NADP + Dodecanoyl-ACP | cytosol | 1.3.1.10, 2.3.1.85 | - | -
Decanoyl-[acyl-carrier protein]:malonyl-CoA | NADPH + H+ + (2E)-Decenoyl-[acp] → NADP + Decanoyl-ACP | cytosol | 1.3.1.10, 2.3.1.85 | - | -
butyryl-[acyl-carrier protein]:malonyl-[acyl-carrier-protein] | H+ + Butyryl-ACP + Malonyl-acyl-carrierprotein- → CO2 + 3-Oxohexanoyl-[acp] + ACP | cytosol | 2.3.1.41, 2.3.1.85, 2.3.1.86, 2.3.1.179, 2.3.1.180 | - | -
(3R)-3-Hydroxyhexanoyl-[acyl-carrier-protein]:NADP+ oxidoreductase | NADPH + H+ + 3-Oxohexanoyl-[acp] → NADP + D-3-Hydroxyhexanoyl-[acp] | cytosol | 1.1.1.100, 2.3.1.85, 2.3.1.86 | - | -
(3R)-3-Hydroxybutanoyl-[acyl-carrier-protein] hydro-lyase | D-3-Hydroxyhexanoyl-[acp] ⇌ H2O + (2E)-Hexenoyl-[acp] | cytosol | 2.3.1.85, 2.3.1.86, 4.2.1.58 | - | -
Hexanoyl-[acyl-carrier protein]:malonyl-CoA | NADH + H+ + (2E)-Hexenoyl-[acp] → NAD + Hexanoyl-ACP | cytosol | 1.3.1.9, 2.3.1.86 | - | -
hexanoyl-[acyl-carrier protein]:malonyl-[acyl-carrier-protein] | H+ + Hexanoyl-ACP + Malonyl-acyl-carrierprotein- → CO2 + 3-oxooctanoyl-acp + ACP | cytosol | 2.3.1.41, 2.3.1.85, 2.3.1.86, 2.3.1.179, 2.3.1.180 | - | -
(3R)-3-Hydroxyoctanoyl-[acyl-carrier-protein]:NADP+ oxidoreductase | NADPH + H+ + 3-oxooctanoyl-acp → NADP + (R)-3-Hydroxyoctanoyl-[acyl-carrier protein] | cytosol | 1.1.1.100, 2.3.1.85, 2.3.1.86 | - | -
(3R)-3-Hydroxybutanoyl-[acyl-carrier-protein] hydro-lyase | (R)-3-Hydroxyoctanoyl-[acyl-carrier protein] ⇌ H2O + (2E)-Octenoyl-[acp] | cytosol | 2.3.1.85, 2.3.1.86, 4.2.1.58, 4.2.1.59, 4.2.1.61 | - | -
Octanoyl-[acyl-carrier protein]:malonyl-CoA | NADH + H+ + (2E)-Octenoyl-[acp] → NAD + Octanoyl-ACP | cytosol | 1.3.1.9, 2.3.1.86 | - | -
Octanoyl-[acyl-carrier protein]:malonyl-CoA | NADPH + H+ + (2E)-Octenoyl-[acp] → NADP + Octanoyl-ACP | cytosol | 1.3.1.10, 2.3.1.85 | - | -
Hexanoyl-[acyl-carrier protein]:oxoacyl- and enoyl-reducing and | NADPH + H+ + (2E)-Hexenoyl-[acp] → NADP + Hexanoyl-ACP | cytosol | 1.3.1.10, 2.3.1.85 | - | -
Acyl-[acyl-carrier-protein]:malonyl-[acyl-carrier-protein] | H+ + Malonyl-acyl-carrierprotein- + Acetyl-ACP → CO2 + Acetoacetyl-ACP + ACP | cytosol | 2.3.1.41, 2.3.1.85, 2.3.1.86, 2.3.1.179, 2.3.1.180 | - | -
(3R)-3-Hydroxybutanoyl-[acyl-carrier protein]:NADP+ oxidoreductase | NADP + (R)-3-Hydroxybutanoyl-[acyl-carrier protein] ⇌ NADPH + H+ + Acetoacetyl-ACP | cytosol | 1.1.1.100, 2.3.1.85, 2.3.1.86 | - | -
Palmitate:CoA ligase (AMP-forming) | ATP + CoA + H+ + Palmitate → PPi + AMP + Palmitoyl-CoA | cytosol | 6.2.1.3 | - | -
(3R)-3-Hydroxybutanoyl-[acyl-carrier-protein] hydro-lyase | (R)-3-Hydroxybutanoyl-[acyl-carrier protein] ⇌ H2O + But-2-enoyl-[acyl-carrier protein] | cytosol | 4.2.1.58 | - | -
Butyryl-[acyl-carrier protein]:malonyl-CoA | NADH + H+ + But-2-enoyl-[acyl-carrier protein] → NAD + Butyryl-ACP | cytosol | 1.3.1.9, 2.3.1.86 | - | -
Butyryl-[acyl-carrier protein]:malonyl-CoA | NADPH + H+ + But-2-enoyl-[acyl-carrier protein] → NADP + Butyryl-ACP | cytosol | 1.3.1.10 | - | -
3oxoacyl-acp reductase (c18:0) | NADPH + H+ + 3-Oxostearoyl-[acp] → NADP + 3-Hydroxystearoyl-[acp] | cytosol | 1.1.1.100 | - | -
3hydroxyacyl-acp dehydratase (c18:0) | H2O + (2E)-Octadecenoyl-[acp] → 3-Hydroxystearoyl-[acp] | cytosol | 4.2.1.- | - | -
rxn07579 | NADH + H+ + (2E)-Octadecenoyl-[acp] → NAD + Stearoyl-[acyl-carrier protein] | cytosol | 1.3.1.- | - | -

Subsystem: Fatty acid biosynthesis